Thiamine metabolism in Lactococcus lactis subsp. cremoris (strain NZ9000)
Subsystem of Path2Models BMID000000142073, a genome-scale metabolic model of Lactococcus lactis subsp. cremoris (strain NZ9000). It holds 11 reactions and 10 genes.
The model assigns no subsystems; reactions are grouped by the KEGG pathway of their KEGG reaction, so a group may be only a fragment of its pathway. Arrows are two-way because the pipeline did not curate directions.

1. ATP:thiamine-diphosphate phosphotransferase (MNXR55955_i), EC 2.7.4.15, 2.7.6.2
   Thiamin triphosphate + ADP <-> ATP + Thiamine diphosphate  (intracellular)
   Genes: LLNZ_10375

2. ATP:thiamine diphosphotransferase (MNXR59170_i), EC 2.7.6.2
   H(+) + AMP + Thiamine diphosphate <-> ATP + Thiamine  (intracellular)
   Genes: LLNZ_10375

3. Thiamin hydrolase (MNXR59331_i), EC 3.5.99.2
   H2O + Thiamine <-> H(+) + 4-amino-5-hydroxymethyl-2-methylpyrimidine + 5-(2-hydroxyethyl)-4-methylthiazole  (intracellular)
   Genes: LLNZ_10110

4. ATP:4-amino-5-hydroxymethyl-2-methylpyrimidine 5-phosphotransferase (MNXR2985_i), EC 2.7.1.49
   H(+) + ADP + 4-amino-2-methyl-5-phosphonatomethylpyrimidine(2-) <-> ATP + 4-amino-5-hydroxymethyl-2-methylpyrimidine  (intracellular)
   Genes: LLNZ_06270

5. ATP:4-methyl-5-(2-hydroxyethyl)-thiazole 2-phosphotransferase (MNXR2946_i), EC 2.7.1.50
   H(+) + ADP + 4-methyl-5-(2-phosphonatooxyethyl)thiazole(2-) <-> ATP + 5-(2-hydroxyethyl)-4-methylthiazole  (intracellular)
   Genes: LLNZ_06265

6. Thiamin-triphosphate phosphohydrolase (MNXR55944_i), EC 3.6.1.28
   Thiamin triphosphate + H2O <-> H(+) + Thiamine diphosphate + phosphate  (intracellular)
   Genes: LLNZ_10375

7. L-cysteine:[ThiI] sulfurtransferase (MNXR48815_i), EC 2.8.1.7
   L-cysteine zwitterion + [Enzyme]-cysteine <-> L-alanine zwitterion + [Enzyme]-S-sulfanylcysteine  (intracellular)
   Genes: LLNZ_02610 or LLNZ_10180 or LLNZ_10550

8. R07461 (MNXR17315_i)
   [Enzyme]-S-sulfanylcysteine + C15813 <-> C15814  (intracellular)
   Genes: LLNZ_02060

9. ATP:4-amino-2-methyl-5-phosphomethylpyrimidine phosphotransferase (MNXR55840_i), EC 2.7.4.7
   2-Methyl-4-amino-5-hydroxymethylpyrimidine diphosphate + ADP <-> ATP + 4-amino-2-methyl-5-phosphonatomethylpyrimidine(2-)  (intracellular)
   Genes: LLNZ_06270

10. 2-methyl-4-amino-5-hydroxymethylpyrimidine-diphosphate:4-methyl-5-(2-phosphoethyl)-thiazole 2-methyl-4-aminopyridine-5-methenyltransferase (MNXR55960_i), EC 2.5.1.3
   H(+) + 2-Methyl-4-amino-5-hydroxymethylpyrimidine diphosphate + 4-methyl-5-(2-phosphonatooxyethyl)thiazole(2-) <-> diphosphate(3-) + thiamine(1+) monophosphate(2-)  (intracellular)
   Genes: LLNZ_06275

11. 1-Deoxy-D-xylulose-5-phosphate pyruvate-lyase (carboxylating) (MNXR1819_i), EC 2.2.1.7
   H(+) + pyruvate + D-glyceraldehyde 3-phosphate <-> CO(2) + 1-deoxy-D-xylulose 5-phosphate(2-)  (intracellular)
   Genes: LLNZ_03900